Pathway: Biosynthesis of amino acids - Nocardia farcinica NCTC11134
KEGG pathway nfr01230
Organism: Nocardia farcinica NCTC11134 (Prokaryotes > Bacteria > Actinomycetota > Nocardia)
Derived from the reference map by orthology, which does not show that the pathway is active here.
Only part of this genome's gene assignments is listed here.
Class: Pathway map

[Valine/isoleucine biosynthesis, pyruvate => valine / 2-oxobutanoate => isoleucine (module M00019, complete in this genome)]
1) Pyruvate => (S)-2-Acetolactate. (S)-2-Acetolactate + CO2 <=> 2 Pyruvate (R00226, EC 2.2.1.6). Catalysed by acetolactate synthase I/II/III large subunit: ilvB1_1 (ERS450000_01074), ilvG (ERS450000_04343), ilvI (ERS450000_04832), ilvB1_2 (ERS450000_05678); acetolactate synthase I/III small subunit: ilvH (ERS450000_05679).
2) (S)-2-Acetolactate <=> 3-Hydroxy-3-methyl-2-oxobutanoic acid (R05071, EC 1.1.1.86). Catalysed by ketol-acid reductoisomerase: ilvC (ERS450000_05680).
3) 3-Hydroxy-3-methyl-2-oxobutanoic acid => (R)-2,3-Dihydroxy-3-methylbutanoate. (R)-2,3-Dihydroxy-3-methylbutanoate + NADP+ <=> 3-Hydroxy-3-methyl-2-oxobutanoic acid + NADPH + H+ (R04440, EC 1.1.1.86). Catalysed by ketol-acid reductoisomerase: ilvC.
* Alternative to steps 2-3: (S)-2-Acetolactate => (R)-2,3-Dihydroxy-3-methylbutanoate. (R)-2,3-Dihydroxy-3-methylbutanoate + NADP+ <=> (S)-2-Acetolactate + NADPH + H+ (R04439, EC 1.1.1.86). Catalysed by ketol-acid reductoisomerase: ilvC.
4) (R)-2,3-Dihydroxy-3-methylbutanoate => 3-Methyl-2-oxobutanoic acid. (R)-2,3-Dihydroxy-3-methylbutanoate <=> 3-Methyl-2-oxobutanoic acid + H2O (R04441, EC 4.2.1.9). Catalysed by dihydroxy-acid dehydratase: ilvD_1 (ERS450000_01719), ilvD_2 (ERS450000_02936), ilvD_3 (ERS450000_05676).
5) 3-Methyl-2-oxobutanoic acid <=> L-Valine. L-Valine + 2-Oxoglutarate <=> 3-Methyl-2-oxobutanoic acid + L-Glutamate (R01214, EC 2.6.1.42). Catalysed by branched-chain amino acid aminotransferase: ilvE_1 (ERS450000_02417), ilvE_2 (ERS450000_03923).
6) New starting compound: 2-Oxobutanoate => (S)-2-Aceto-2-hydroxybutanoate. Pyruvate + 2-Oxobutanoate <=> (S)-2-Aceto-2-hydroxybutanoate + CO2 (R08648, EC 2.2.1.6). Catalysed by acetolactate synthase I/II/III large subunit: ilvB1_1, ilvG, ilvI, ilvB1_2; acetolactate synthase I/III small subunit: ilvH.
7) (S)-2-Aceto-2-hydroxybutanoate <=> (R)-3-Hydroxy-3-methyl-2-oxopentanoate (R05069, EC 1.1.1.86). Catalysed by ketol-acid reductoisomerase: ilvC.
8) (R)-3-Hydroxy-3-methyl-2-oxopentanoate => (R)-2,3-Dihydroxy-3-methylpentanoate. (R)-2,3-Dihydroxy-3-methylpentanoate + NADP+ <=> (R)-3-Hydroxy-3-methyl-2-oxopentanoate + NADPH + H+ (R05068, EC 1.1.1.86). Catalysed by ketol-acid reductoisomerase: ilvC.
9) (R)-2,3-Dihydroxy-3-methylpentanoate => (S)-3-Methyl-2-oxopentanoic acid. (R)-2,3-Dihydroxy-3-methylpentanoate <=> (S)-3-Methyl-2-oxopentanoic acid + H2O (R05070, EC 4.2.1.9). Catalysed by dihydroxy-acid dehydratase: ilvD_1, ilvD_2, ilvD_3.
10) (S)-3-Methyl-2-oxopentanoic acid <=> L-Isoleucine. L-Isoleucine + 2-Oxoglutarate <=> (S)-3-Methyl-2-oxopentanoic acid + L-Glutamate (R02199, EC 2.6.1.42). Catalysed by branched-chain amino acid aminotransferase: ilvE_1, ilvE_2.

[Lysine biosynthesis, succinyl-DAP pathway, aspartate => lysine (module M00016, complete in this genome)]
1) L-Aspartate => 4-Phospho-L-aspartate. ATP + L-Aspartate <=> ADP + 4-Phospho-L-aspartate (R00480, EC 2.7.2.4). Catalysed by aspartate kinase: lysC (ERS450000_03925).
2) 4-Phospho-L-aspartate => L-Aspartate 4-semialdehyde. L-Aspartate 4-semialdehyde + Orthophosphate + NADP+ <=> 4-Phospho-L-aspartate + NADPH + H+ (R02291, EC 1.2.1.11). Catalysed by aspartate-semialdehyde dehydrogenase: asd (ERS450000_03924).
3) L-Aspartate 4-semialdehyde => (2S,4S)-4-Hydroxy-2,3,4,5-tetrahydrodipicolinate. L-Aspartate 4-semialdehyde + Pyruvate <=> (2S,4S)-4-Hydroxy-2,3,4,5-tetrahydrodipicolinate + H2O (R10147, EC 4.3.3.7). Catalysed by 4-hydroxy-tetrahydrodipicolinate synthase: dapA_1 (ERS450000_00025), mosA_2 (ERS450000_01027), dapA_2 (ERS450000_01425).
4) (2S,4S)-4-Hydroxy-2,3,4,5-tetrahydrodipicolinate => 2,3,4,5-Tetrahydrodipicolinate. 2,3,4,5-Tetrahydrodipicolinate + NAD+ + H2O <=> (2S,4S)-4-Hydroxy-2,3,4,5-tetrahydrodipicolinate + NADH + H+ (R04198, EC 1.17.1.8). Catalysed by 4-hydroxy-tetrahydrodipicolinate reductase: dapB (ERS450000_00017), ERS450000_02932. Alternatively: 2,3,4,5-Tetrahydrodipicolinate + NADP+ + H2O <=> (2S,4S)-4-Hydroxy-2,3,4,5-tetrahydrodipicolinate + NADPH + H+ (R04199, EC 1.17.1.8). Catalysed by 4-hydroxy-tetrahydrodipicolinate reductase: dapB, ERS450000_02932.
5) 2,3,4,5-Tetrahydrodipicolinate => N-Succinyl-2-L-amino-6-oxoheptanedioate. Succinyl-CoA + 2,3,4,5-Tetrahydrodipicolinate + H2O <=> CoA + N-Succinyl-2-L-amino-6-oxoheptanedioate (R04365, EC 2.3.1.117). Catalysed by 2,3,4,5-tetrahydropyridine-2,6-dicarboxylate N-succinyltransferase: dapD (ERS450000_05186).
6) N-Succinyl-2-L-amino-6-oxoheptanedioate => N-Succinyl-LL-2,6-diaminoheptanedioate. N-Succinyl-LL-2,6-diaminoheptanedioate + 2-Oxoglutarate <=> N-Succinyl-2-L-amino-6-oxoheptanedioate + L-Glutamate (R04475, EC 2.6.1.17). Catalysed by acetylornithine/N-succinyldiaminopimelate aminotransferase: argD (ERS450000_02168); N-succinyldiaminopimelate aminotransferase: dapC (ERS450000_03581).
7) N-Succinyl-LL-2,6-diaminoheptanedioate => LL-2,6-Diaminoheptanedioate. N-Succinyl-LL-2,6-diaminoheptanedioate + H2O <=> Succinate + LL-2,6-Diaminoheptanedioate (R02734, EC 3.5.1.18). Catalysed by succinyl-diaminopimelate desuccinylase: dapE_3 (ERS450000_05187).
8) LL-2,6-Diaminoheptanedioate <=> meso-2,6-Diaminoheptanedioate (R02735, EC 5.1.1.7). Catalysed by diaminopimelate epimerase: dapF (ERS450000_00069).
9) meso-2,6-Diaminoheptanedioate => L-Lysine. meso-2,6-Diaminoheptanedioate <=> L-Lysine + CO2 (R00451, EC 4.1.1.20). Catalysed by diaminopimelate decarboxylase: lysA_1 (ERS450000_01531), lysA_2 (ERS450000_03064), lysA_3 (ERS450000_05047).

[Histidine biosynthesis, PRPP => histidine (module M00026, complete in this genome)]
1) 5-Phospho-alpha-D-ribose 1-diphosphate => 1-(5-Phospho-D-ribosyl)-ATP. 1-(5-Phospho-D-ribosyl)-ATP + Diphosphate <=> ATP + 5-Phospho-alpha-D-ribose 1-diphosphate (R01071, EC 2.4.2.17). Catalysed by ATP phosphoribosyltransferase: hisG_1 (ERS450000_00886), hisG_2 (ERS450000_06103).
2) 1-(5-Phospho-D-ribosyl)-ATP => Phosphoribosyl-AMP. 1-(5-Phospho-D-ribosyl)-ATP + H2O <=> Phosphoribosyl-AMP + Diphosphate (R04035, EC 3.6.1.31). Catalysed by phosphoribosyl-ATP pyrophosphohydrolase: hisE (ERS450000_00885).
3) Phosphoribosyl-AMP => 5-(5-Phospho-D-ribosylaminoformimino)-1-(5-phosphoribosyl)-imidazole-4-carboxamide. Phosphoribosyl-AMP + H2O <=> 5-(5-Phospho-D-ribosylaminoformimino)-1-(5-phosphoribosyl)-imidazole-4-carboxamide (R04037, EC 3.5.4.19). Catalysed by phosphoribosyl-AMP cyclohydrolase: ERS450000_02259.
4) 5-(5-Phospho-D-ribosylaminoformimino)-1-(5-phosphoribosyl)-imidazole-4-carboxamide <=> N-(5'-Phospho-D-1'-ribulosylformimino)-5-amino-1-(5''-phospho-D-ribosyl)-4-imidazolecarboxamide (R04640, EC 5.3.1.16). Catalysed by phosphoribosyl isomerase A: priA_2 (ERS450000_02263).
5) N-(5'-Phospho-D-1'-ribulosylformimino)-5-amino-1-(5''-phospho-D-ribosyl)-4-imidazolecarboxamide => D-erythro-1-(Imidazol-4-yl)glycerol 3-phosphate. N-(5'-Phospho-D-1'-ribulosylformimino)-5-amino-1-(5''-phospho-D-ribosyl)-4-imidazolecarboxamide + L-Glutamine <=> D-erythro-1-(Imidazol-4-yl)glycerol 3-phosphate + 1-(5'-Phosphoribosyl)-5-amino-4-imidazolecarboxamide + L-Glutamate (R04558, EC 4.3.2.10). Catalysed by imidazole glycerol-phosphate synthase subunit HisF: hisF (ERS450000_02261); imidazole glycerol-phosphate synthase subunit HisH: hisH (ERS450000_02265).
6) D-erythro-1-(Imidazol-4-yl)glycerol 3-phosphate => 3-(Imidazol-4-yl)-2-oxopropyl phosphate. D-erythro-1-(Imidazol-4-yl)glycerol 3-phosphate <=> 3-(Imidazol-4-yl)-2-oxopropyl phosphate + H2O (R03457, EC 4.2.1.19). Catalysed by imidazoleglycerol-phosphate dehydratase: hisB (ERS450000_02266).
7) 3-(Imidazol-4-yl)-2-oxopropyl phosphate => L-Histidinol phosphate. L-Histidinol phosphate + 2-Oxoglutarate <=> 3-(Imidazol-4-yl)-2-oxopropyl phosphate + L-Glutamate (R03243, EC 2.6.1.9). Catalysed by histidinol-phosphate aminotransferase: hisC (ERS450000_02267), cobD (ERS450000_02528), pat_1 (ERS450000_04006), pat_2 (ERS450000_04340).
8) L-Histidinol phosphate => L-Histidinol. L-Histidinol phosphate + H2O <=> L-Histidinol + Orthophosphate (R03013, EC 3.1.3.15). Catalysed by histidinol-phosphatase: hisN (ERS450000_05441).
9) L-Histidinol => L-Histidinal. L-Histidinol + NAD+ <=> L-Histidinal + NADH + H+ (R03012, EC 1.1.1.23). Catalysed by histidinol dehydrogenase: hisD (ERS450000_02268).
10) L-Histidinal => L-Histidine. L-Histidinal + H2O + NAD+ <=> L-Histidine + NADH + H+ (R01163, EC 1.1.1.23). Catalysed by histidinol dehydrogenase: hisD.

[Glycolysis, core module involving three-carbon compounds (module M00002, complete in this genome)]
1) Glycerone phosphate <=> D-Glyceraldehyde 3-phosphate. D-Glyceraldehyde 3-phosphate <=> Glycerone phosphate (R01015, EC 5.3.1.1). Catalysed by triosephosphate isomerase (TIM): tpiA (ERS450000_00469).
2) D-Glyceraldehyde 3-phosphate <=> 3-Phospho-D-glyceroyl phosphate. D-Glyceraldehyde 3-phosphate + Orthophosphate + NAD+ <=> 3-Phospho-D-glyceroyl phosphate + NADH + H+ (R01061, EC 1.2.1.12). Catalysed by glyceraldehyde 3-phosphate dehydrogenase (phosphorylating): gapA (ERS450000_00467).
3) 3-Phospho-D-glyceroyl phosphate <=> 3-Phospho-D-glycerate. ATP + 3-Phospho-D-glycerate <=> ADP + 3-Phospho-D-glyceroyl phosphate (R01512, EC 2.7.2.3). Catalysed by phosphoglycerate kinase: pgk (ERS450000_00468).
4) 3-Phospho-D-glycerate <=> 2-Phospho-D-glycerate. 2-Phospho-D-glycerate <=> 3-Phospho-D-glycerate (R01518, EC 5.4.2.11). Catalysed by 2,3-bisphosphoglycerate-dependent phosphoglycerate mutase: gpmA (ERS450000_04694); 2,3-bisphosphoglycerate-dependent phosphoglycerate mutase: cobC_1 (ERS450000_01363).
5) 2-Phospho-D-glycerate <=> Phosphoenolpyruvate. 2-Phospho-D-glycerate <=> Phosphoenolpyruvate + H2O (R00658, EC 4.2.1.11). Catalysed by enolase 1/2/3: eno (ERS450000_05051).
6) Phosphoenolpyruvate => Pyruvate. ATP + Pyruvate <=> ADP + Phosphoenolpyruvate (R00200, EC 2.7.1.40). Catalysed by pyruvate kinase: pyk (ERS450000_02248).

[Threonine biosynthesis, aspartate => homoserine => threonine (module M00018, complete in this genome)]
1) L-Aspartate => 4-Phospho-L-aspartate. Reaction R00480 (lysC), as in step 1 of module M00016.
2) 4-Phospho-L-aspartate => L-Aspartate 4-semialdehyde. Reaction R02291 (asd), as in step 2 of module M00016.
3) L-Aspartate 4-semialdehyde => L-Homoserine. L-Homoserine + NAD+ <=> L-Aspartate 4-semialdehyde + NADH + H+ (R01773, EC 1.1.1.3). Catalysed by homoserine dehydrogenase: hom (ERS450000_03063). Alternatively: L-Homoserine + NADP+ <=> L-Aspartate 4-semialdehyde + NADPH + H+ (R01775, EC 1.1.1.3). Catalysed by homoserine dehydrogenase: hom.
4) L-Homoserine => O-Phospho-L-homoserine. ATP + L-Homoserine <=> ADP + O-Phospho-L-homoserine (R01771, EC 2.7.1.39). Catalysed by homoserine kinase: thrB (ERS450000_03061).
5) O-Phospho-L-homoserine => L-Threonine. O-Phospho-L-homoserine + H2O <=> L-Threonine + Orthophosphate (R01466, EC 4.2.3.1). Catalysed by threonine synthase: thrC (ERS450000_03062).

[Ornithine biosynthesis, glutamate => ornithine (module M00028, complete in this genome)]
1) L-Glutamate => N-Acetyl-L-glutamate. Acetyl-CoA + L-Glutamate <=> CoA + N-Acetyl-L-glutamate (R00259, EC 2.3.1.1). Catalysed by amino-acid N-acetyltransferase: argA (ERS450000_00040); glutamate N-acetyltransferase / amino-acid N-acetyltransferase: argJ (ERS450000_02170); N-acetylglutamate synthase: ERS450000_04579.
2) N-Acetyl-L-glutamate => N-Acetyl-L-glutamate 5-phosphate. ATP + N-Acetyl-L-glutamate <=> ADP + N-Acetyl-L-glutamate 5-phosphate (R02649, EC 2.7.2.8). Catalysed by acetylglutamate kinase: argB (ERS450000_02169).
3) N-Acetyl-L-glutamate 5-phosphate => N-Acetyl-L-glutamate 5-semialdehyde. N-Acetyl-L-glutamate 5-semialdehyde + Orthophosphate + NADP+ <=> N-Acetyl-L-glutamate 5-phosphate + NADPH + H+ (R03443, EC 1.2.1.38). Catalysed by N-acetyl-gamma-glutamyl-phosphate reductase: argC (ERS450000_02171).
4) N-Acetyl-L-glutamate 5-semialdehyde => N-Acetylornithine. N-Acetylornithine + 2-Oxoglutarate <=> N-Acetyl-L-glutamate 5-semialdehyde + L-Glutamate (R02283, EC 2.6.1.11). Catalysed by acetylornithine/N-succinyldiaminopimelate aminotransferase: argD.
5) N-Acetylornithine => L-Ornithine. N-Acetylornithine + L-Glutamate <=> L-Ornithine + N-Acetyl-L-glutamate (R02282, EC 2.3.1.35). Catalysed by glutamate N-acetyltransferase / amino-acid N-acetyltransferase: argJ.

[Pentose phosphate pathway, non-oxidative phase, fructose-6P => ribose-5P (module M00007, complete in this genome)]
1) D-Fructose 6-phosphate + D-Glyceraldehyde 3-phosphate <=> D-Erythrose 4-phosphate + D-Xylulose 5-phosphate (R01067, EC 2.2.1.1). Catalysed by transketolase: tkt (ERS450000_00483).
2) D-Erythrose 4-phosphate + D-Fructose 6-phosphate <=> Sedoheptulose 7-phosphate + D-Glyceraldehyde 3-phosphate. Sedoheptulose 7-phosphate + D-Glyceraldehyde 3-phosphate <=> D-Erythrose 4-phosphate + D-Fructose 6-phosphate (R08575, EC 2.2.1.2). Catalysed by transaldolase: tal (ERS450000_00482).
3) Sedoheptulose 7-phosphate + D-Glyceraldehyde 3-phosphate <=> D-Ribose 5-phosphate + D-Xylulose 5-phosphate (R01641, EC 2.2.1.1). Catalysed by transketolase: tkt.
4) D-Xylulose 5-phosphate <=> D-Ribulose 5-phosphate. D-Ribulose 5-phosphate <=> D-Xylulose 5-phosphate (R01529, EC 5.1.3.1). Catalysed by ribulose-phosphate 3-epimerase: rpe (ERS450000_00453).
5) D-Ribulose 5-phosphate <=> D-Ribose 5-phosphate. D-Ribose 5-phosphate <=> D-Ribulose 5-phosphate (R01056, EC 5.3.1.6). Catalysed by ribose 5-phosphate isomerase B: rpiB (ERS450000_02782).

[Serine biosynthesis, glycerate-3P => serine (module M00020, complete in this genome)]
1) 3-Phospho-D-glycerate <=> 3-Phosphonooxypyruvate. 3-Phospho-D-glycerate + NAD+ <=> 3-Phosphonooxypyruvate + NADH + H+ (R01513, EC 1.1.1.95). Catalysed by D-3-phosphoglycerate dehydrogenase / 2-oxoglutarate reductase: serA (ERS450000_05692).
2) 3-Phosphonooxypyruvate <=> O-Phospho-L-serine. O-Phospho-L-serine + 2-Oxoglutarate <=> 3-Phosphonooxypyruvate + L-Glutamate (R04173, EC 2.6.1.52). Catalysed by phosphoserine aminotransferase: serC (ERS450000_03454).
3) O-Phospho-L-serine => L-Serine. O-Phospho-L-serine + H2O <=> L-Serine + Orthophosphate (R00582, EC 3.1.3.3). Catalysed by phosphoserine phosphatase: serB_2 (ERS450000_05622).

[Citrate cycle, first carbon oxidation, oxaloacetate => 2-oxoglutarate (module M00010, complete in this genome)]
1) Oxaloacetate + Acetyl-CoA => Citrate. Citrate + CoA <=> Acetyl-CoA + H2O + Oxaloacetate (R00351, EC 2.3.3.1, 2.3.3.5). Catalysed by citrate synthase: citA (ERS450000_03449), gltA2 (ERS450000_03451); 2-methylcitrate synthase: gltA (ERS450000_04900).
2) Citrate => Isocitrate. Citrate <=> cis-Aconitate + H2O (R01325, EC 4.2.1.3). Catalysed by aconitate hydratase A / 2-methylisocitrate dehydratase: acnA (ERS450000_00565). Then: Isocitrate <=> cis-Aconitate + H2O (R01900, EC 4.2.1.3). Catalysed by aconitate hydratase A / 2-methylisocitrate dehydratase: acnA. Alternatively: Citrate <=> Isocitrate (R01324, EC 4.2.1.3). Catalysed by aconitate hydratase A / 2-methylisocitrate dehydratase: acnA.
3) Isocitrate => 2-Oxoglutarate. Isocitrate + NADP+ <=> Oxalosuccinate + NADPH + H+ (R01899, EC 1.1.1.42). Catalysed by isocitrate dehydrogenase: ERS450000_03193. Then: Oxalosuccinate <=> 2-Oxoglutarate + CO2 (R00268, EC 1.1.1.42). Catalysed by isocitrate dehydrogenase: ERS450000_03193. Alternatively: Isocitrate + NADP+ <=> 2-Oxoglutarate + CO2 + NADPH + H+ (R00267, EC 1.1.1.42). Catalysed by isocitrate dehydrogenase: ERS450000_03193.

[Proline biosynthesis, glutamate => proline (module M00015, complete in this genome)]
1) L-Glutamate => L-Glutamyl 5-phosphate. ATP + L-Glutamate <=> ADP + L-Glutamyl 5-phosphate (R00239, EC 2.7.2.11). Catalysed by glutamate 5-kinase: proB (ERS450000_02751).
2) L-Glutamyl 5-phosphate => L-Glutamate 5-semialdehyde. L-Glutamate 5-semialdehyde + Orthophosphate + NADP+ <=> L-Glutamyl 5-phosphate + NADPH + H+ (R03313, EC 1.2.1.41). Catalysed by glutamate-5-semialdehyde dehydrogenase: proA (ERS450000_02736).
3) L-Glutamate 5-semialdehyde => (S)-1-Pyrroline-5-carboxylate. L-Glutamate 5-semialdehyde <=> (S)-1-Pyrroline-5-carboxylate + H2O (R03314). Non-enzymatic.
4) (S)-1-Pyrroline-5-carboxylate => L-Proline. L-Proline + NADP+ <=> (S)-1-Pyrroline-5-carboxylate + NADPH + H+ (R01251, EC 1.5.1.2). Catalysed by pyrroline-5-carboxylate reductase: proC (ERS450000_04706).

[Arginine biosynthesis, ornithine => arginine (module M00844, complete in this genome)]
1) Carbamoyl phosphate + L-Ornithine => L-Citrulline. Carbamoyl phosphate + L-Ornithine <=> Orthophosphate + L-Citrulline (R01398, EC 2.1.3.3). Catalysed by ornithine carbamoyltransferase: argF (ERS450000_02167).
2) L-Citrulline + L-Aspartate => N-(L-Arginino)succinate. ATP + L-Citrulline + L-Aspartate <=> AMP + Diphosphate + N-(L-Arginino)succinate (R01954, EC 6.3.4.5). Catalysed by argininosuccinate synthase: argG (ERS450000_02146).
3) N-(L-Arginino)succinate => L-Arginine + Fumarate. N-(L-Arginino)succinate <=> Fumarate + L-Arginine (R01086, EC 4.3.2.1). Catalysed by argininosuccinate lyase: argH (ERS450000_02145).

[Methionine biosynthesis, aspartate => homoserine => methionine (module M00017, partly present)]
1) L-Aspartate => 4-Phospho-L-aspartate. Reaction R00480 (lysC), as in step 1 of module M00016.
2) 4-Phospho-L-aspartate => L-Aspartate 4-semialdehyde. Reaction R02291 (asd), as in step 2 of module M00016.
3) L-Aspartate 4-semialdehyde => L-Homoserine. Reaction R01773 (hom), as in step 3 of module M00018. Alternatively: Reaction R01775 (hom), as in step 3 of module M00018.
4) L-Homoserine => O-Succinyl-L-homoserine. Succinyl-CoA + L-Homoserine <=> CoA + O-Succinyl-L-homoserine (R01777, EC 2.3.1.46). Catalysed by homoserine O-acetyltransferase/O-succinyltransferase: metX (ERS450000_03195).
5) O-Succinyl-L-homoserine => L-Cystathionine. O-Succinyl-L-homoserine + L-Cysteine <=> L-Cystathionine + Succinate (R03260, EC 2.5.1.48). Catalysed by cystathionine gamma-synthase: metB (ERS450000_05088).
6) From the product of step 3: L-Homoserine => O-Phospho-L-homoserine. Reaction R01771 (thrB), as in step 4 of module M00018.
7) O-Phospho-L-homoserine => L-Cystathionine. Reaction R13363.
8) L-Cystathionine => L-Homocysteine. Reaction R01286.
9) L-Homocysteine => L-Methionine. 5-Methyltetrahydrofolate + L-Homocysteine <=> Tetrahydrofolate + L-Methionine (R00946, EC 2.1.1.13). Catalysed by 5-methyltetrahydrofolate--homocysteine methyltransferase: metH (ERS450000_00878). Alternatively: 5-Methyltetrahydropteroyltri-L-glutamate + L-Homocysteine <=> Tetrahydropteroyltri-L-glutamate + L-Methionine (R04405, EC 2.1.1.14). Catalysed by 5-methyltetrahydropteroyltriglutamate--homocysteine methyltransferase: metE_1 (ERS450000_04654), metE_2 (ERS450000_04895).

[Shikimate pathway, phosphoenolpyruvate + erythrose-4P => chorismate (module M00022, partly present)]
1) Phosphoenolpyruvate + D-Erythrose 4-phosphate => 2-Dehydro-3-deoxy-D-arabino-heptonate 7-phosphate. Phosphoenolpyruvate + D-Erythrose 4-phosphate + H2O <=> 2-Dehydro-3-deoxy-D-arabino-heptonate 7-phosphate + Orthophosphate (R01826, EC 2.5.1.54). Catalysed by 3-deoxy-7-phosphoheptulonate synthase: aroG_1 (ERS450000_02382), aroG_2 (ERS450000_03584).
2) 2-Dehydro-3-deoxy-D-arabino-heptonate 7-phosphate => 3-Dehydroquinate. 2-Dehydro-3-deoxy-D-arabino-heptonate 7-phosphate <=> 3-Dehydroquinate + Orthophosphate (R03083, EC 4.2.3.4). Catalysed by 3-dehydroquinate synthase: aroB (ERS450000_00417); shikimate kinase / 3-dehydroquinate synthase: aroK (ERS450000_00418).
3) 3-Dehydroquinate => 3-Dehydroshikimate. 3-Dehydroquinate <=> 3-Dehydroshikimate + H2O (R03084, EC 4.2.1.10). Catalysed by 3-dehydroquinate dehydratase II: aroQ (ERS450000_04361).
4) 3-Dehydroshikimate => Shikimate. Reaction R02413.
5) Shikimate => Shikimate 3-phosphate. ATP + Shikimate <=> ADP + Shikimate 3-phosphate (R02412, EC 2.7.1.71). Catalysed by shikimate kinase / 3-dehydroquinate synthase: aroK.
6) Shikimate 3-phosphate => 5-O-(1-Carboxyvinyl)-3-phosphoshikimate. Phosphoenolpyruvate + Shikimate 3-phosphate <=> Orthophosphate + 5-O-(1-Carboxyvinyl)-3-phosphoshikimate (R03460, EC 2.5.1.19). Catalysed by 3-phosphoshikimate 1-carboxyvinyltransferase: aroA (ERS450000_05344).
7) 5-O-(1-Carboxyvinyl)-3-phosphoshikimate => Chorismate. 5-O-(1-Carboxyvinyl)-3-phosphoshikimate <=> Chorismate + Orthophosphate (R01714, EC 4.2.3.5). Catalysed by chorismate synthase: aroC (ERS450000_00419).

[Tryptophan biosynthesis, chorismate => tryptophan (module M00023, partly present)]
1) Chorismate => Anthranilate. Chorismate + Ammonia <=> Anthranilate + Pyruvate + H2O (R00985, EC 4.1.3.27). Catalysed by anthranilate synthase component I: trpE (ERS450000_02255). Alternatively: Chorismate + L-Glutamine <=> Anthranilate + Pyruvate + L-Glutamate (R00986, EC 4.1.3.27). Catalysed by anthranilate synthase component I: trpE.
2) Anthranilate => N-(5-Phospho-D-ribosyl)anthranilate. N-(5-Phospho-D-ribosyl)anthranilate + Diphosphate <=> Anthranilate + 5-Phospho-alpha-D-ribose 1-diphosphate (R01073, EC 2.4.2.18). Catalysed by anthranilate phosphoribosyltransferase: trpD (ERS450000_02390).
3) N-(5-Phospho-D-ribosyl)anthranilate <=> 1-(2-Carboxyphenylamino)-1-deoxy-D-ribulose 5-phosphate (R03509, EC 5.3.1.24). Catalysed by phosphoribosyl isomerase A: priA_2.
4) 1-(2-Carboxyphenylamino)-1-deoxy-D-ribulose 5-phosphate => Indoleglycerol phosphate. 1-(2-Carboxyphenylamino)-1-deoxy-D-ribulose 5-phosphate <=> Indoleglycerol phosphate + CO2 + H2O (R03508, EC 4.1.1.48). Catalysed by indole-3-glycerol phosphate synthase: trpC (ERS450000_02253).
5) Indoleglycerol phosphate => L-Tryptophan. L-Serine + Indoleglycerol phosphate <=> L-Tryptophan + D-Glyceraldehyde 3-phosphate + H2O (R02722, EC 4.2.1.20). Catalysed by tryptophan synthase alpha chain: trpA (ERS450000_02251); tryptophan synthase beta chain: trpB (ERS450000_02252).

[Phenylalanine biosynthesis, chorismate => phenylpyruvate => phenylalanine (module M00024, partly present)]
1) Chorismate <=> Prephenate (R01715, EC 5.4.99.5). Catalysed by chorismate mutase: ERS450000_04908.
2) Prephenate => Phenylpyruvate. Prephenate <=> Phenylpyruvate + H2O + CO2 (R01373, EC 4.2.1.51). Catalysed by prephenate dehydratase: pheA (ERS450000_04108).
3) Phenylpyruvate => L-Phenylalanine. L-Phenylalanine + 2-Oxoglutarate <=> Phenylpyruvate + L-Glutamate (R00694, EC 2.6.1.9). Catalysed by histidinol-phosphate aminotransferase: hisC, cobD, pat_1, pat_2.

[Tyrosine biosynthesis, chorismate => HPP => tyrosine (module M00025, partly present)]
1) Chorismate => Prephenate. Reaction R01715 (ERS450000_04908), as in step 1 of module M00024.
2) Prephenate => 3-(4-Hydroxyphenyl)pyruvate. Prephenate + NAD+ <=> 3-(4-Hydroxyphenyl)pyruvate + CO2 + NADH + H+ (R01728, EC 1.3.1.12). Catalysed by prephenate dehydrogenase: tyrC (ERS450000_03999).
3) 3-(4-Hydroxyphenyl)pyruvate => L-Tyrosine. L-Tyrosine + 2-Oxoglutarate <=> 3-(4-Hydroxyphenyl)pyruvate + L-Glutamate (R00734, EC 2.6.1.9). Catalysed by histidinol-phosphate aminotransferase: hisC, cobD, pat_1, pat_2.

[Isoleucine biosynthesis, pyruvate => 2-oxobutanoate (module M00535, partly present)]
1) Pyruvate => (R)-2-Methylmalate. Reaction R07399.
2) (R)-2-Methylmalate => 2-Methylmaleate. (R)-2-Methylmalate <=> 2-Methylmaleate + H2O (R03896, EC 4.2.1.35). Catalysed by 3-isopropylmalate/(R)-2-methylmalate dehydratase large subunit: leuC (ERS450000_05703); 3-isopropylmalate/(R)-2-methylmalate dehydratase small subunit: leuD (ERS450000_05704).
3) 2-Methylmaleate => D-erythro-3-Methylmalate. 2-Methylmaleate + H2O <=> D-erythro-3-Methylmalate (R03898, EC 4.2.1.35). Catalysed by 3-isopropylmalate/(R)-2-methylmalate dehydratase large subunit: leuC; 3-isopropylmalate/(R)-2-methylmalate dehydratase small subunit: leuD.
4) D-erythro-3-Methylmalate => 2-Oxobutanoate. 2-Oxobutanoate + CO2 + NADH + H+ <=> D-erythro-3-Methylmalate + NAD+ (R00994, EC 1.1.1.85). Catalysed by 3-isopropylmalate dehydrogenase: leuB_1 (ERS450000_02233), leuB_2 (ERS450000_05693).

[Formaldehyde assimilation, ribulose monophosphate pathway (module M00345, partly present)]
1) D-Ribulose 5-phosphate + Formaldehyde <=> D-arabino-Hex-3-ulose 6-phosphate. Reaction R05338.
2) D-arabino-Hex-3-ulose 6-phosphate <=> D-Fructose 6-phosphate. Reaction R05339.
3) D-Fructose 6-phosphate <=> D-Fructose 1,6-bisphosphate. ATP + D-Fructose 6-phosphate <=> ADP + D-Fructose 1,6-bisphosphate (R00756, EC 2.7.1.11). Catalysed by ATP-dependent phosphofructokinase / diphosphate-dependent phosphofructokinase: pfkA (ERS450000_05669).
4) D-Fructose 1,6-bisphosphate <=> D-Glyceraldehyde 3-phosphate. D-Fructose 1,6-bisphosphate <=> Glycerone phosphate + D-Glyceraldehyde 3-phosphate (R01068, EC 4.1.2.13). Catalysed by fructose-bisphosphate aldolase, class II: fba (ERS450000_04488).

[Further reactions]
* L-Threonine => 2-Oxobutanoate. L-Threonine <=> 2-Oxobutanoate + Ammonia (R00996, EC 4.3.1.19). Catalysed by threonine dehydratase: ilvA (ERS450000_02306), psdht_1 (ERS450000_02816), psdht_2 (ERS450000_05468).
* L-Methionine => S-Adenosyl-L-methionine. Orthophosphate + Diphosphate + S-Adenosyl-L-methionine <=> ATP + L-Methionine + H2O (R00177, EC 2.5.1.6). Catalysed by S-adenosylmethionine synthetase: metK (ERS450000_00442).
* L-Arogenate => L-Phenylalanine. L-Arogenate <=> L-Phenylalanine + H2O + CO2 (R00691, EC 4.2.1.51). Catalysed by prephenate dehydratase: pheA.
* O-Acetyl-L-serine + Hydrogen sulfide => L-Cysteine. O-Acetyl-L-serine + Hydrogen sulfide <=> L-Cysteine + Acetate (R00897, EC 2.5.1.47). Catalysed by cysteine synthase: cysK_2 (ERS450000_04736).
* L-Serine + L-Homocysteine => L-Cystathionine. L-Serine + L-Homocysteine <=> L-Cystathionine + H2O (R01290, EC 4.2.1.22). Catalysed by cystathionine beta-synthase: cysM_2 (ERS450000_05046), cbs (ERS450000_05083).
* D-Ribose 5-phosphate => 5-Phospho-alpha-D-ribose 1-diphosphate. ATP + D-Ribose 5-phosphate <=> AMP + 5-Phospho-alpha-D-ribose 1-diphosphate (R01049, EC 2.7.6.1). Catalysed by ribose-phosphate pyrophosphokinase: prs (ERS450000_05030).
* L-Aspartate 4-semialdehyde => L-2,4-Diaminobutanoate. L-Glutamate + L-Aspartate 4-semialdehyde <=> 2-Oxoglutarate + L-2,4-Diaminobutanoate (R06977, EC 2.6.1.76). Catalysed by diaminobutyrate-2-oxoglutarate transaminase: ectB_1 (ERS450000_01380), ectB_2 (ERS450000_02821).
* Pyruvate => Oxaloacetate. ATP + Pyruvate + HCO3- <=> ADP + Orthophosphate + Oxaloacetate (R00344, EC 6.4.1.1). Catalysed by pyruvate carboxylase: cfiB (ERS450000_05724).
* 3-Methyl-2-oxobutanoic acid => alpha-Isopropylmalate. alpha-Isopropylmalate + CoA <=> Acetyl-CoA + 3-Methyl-2-oxobutanoic acid + H2O (R01213, EC 2.3.3.13). Catalysed by 2-isopropylmalate synthase: leuA_1 (ERS450000_01025), leuA_2 (ERS450000_03936).
* alpha-Isopropylmalate => (2R,3S)-3-Isopropylmalate. (2R,3S)-3-Isopropylmalate <=> alpha-Isopropylmalate (R10170, EC 4.2.1.33). Catalysed by 3-isopropylmalate/(R)-2-methylmalate dehydratase large subunit: leuC; 3-isopropylmalate/(R)-2-methylmalate dehydratase small subunit: leuD.
* (2R,3S)-3-Isopropylmalate => 4-Methyl-2-oxopentanoate. (2R,3S)-3-Isopropylmalate + NAD+ <=> 4-Methyl-2-oxopentanoate + CO2 + NADH + H+ (R10052, EC 1.1.1.85). Catalysed by 3-isopropylmalate dehydrogenase: leuB_1, leuB_2.
* L-Aspartate => L-Asparagine. ATP + L-Aspartate + L-Glutamine + H2O <=> AMP + Diphosphate + L-Asparagine + L-Glutamate (R00578, EC 6.3.5.4). Catalysed by asparagine synthase (glutamine-hydrolysing): asnB_1 (ERS450000_01202), asnB_2 (ERS450000_02407).
* L-Glutamate => L-Glutamine. ATP + L-Glutamate + Ammonia <=> ADP + Orthophosphate + L-Glutamine (R00253, EC 6.3.1.2). Catalysed by glutamine synthetase: glnA_1 (ERS450000_00644), glnT (ERS450000_01999), glnA_2 (ERS450000_02470), glnA_3 (ERS450000_02493).
* L-Glutamine => L-Glutamate. 2 L-Glutamate + NADP+ <=> L-Glutamine + 2-Oxoglutarate + NADPH + H+ (R00114, EC 1.4.1.13). Catalysed by glutamate synthase (NADPH) large chain: gltB_2 (ERS450000_04147); glutamate synthase (NADPH) small chain: gltD (ERS450000_04146).
* Glycine <=> L-Serine. 5,10-Methylenetetrahydrofolate + Glycine + H2O <=> Tetrahydrofolate + L-Serine (R00945, EC 2.1.2.1). Catalysed by glycine hydroxymethyltransferase: glyA1 (ERS450000_05103).
* L-Serine => Pyruvate. L-Serine <=> Pyruvate + Ammonia (R00220, EC 4.3.1.19). Catalysed by threonine dehydratase: ilvA, psdht_1, psdht_2.
* 2-Oxoglutarate <=> L-Glutamate. L-Alanine + 2-Oxoglutarate <=> Pyruvate + L-Glutamate (R00258, EC 2.6.1.2). Catalysed by alanine-synthesizing transaminase: ERS450000_04440.
* (S)-1-Pyrroline-5-carboxylate => L-Proline. L-Proline + NAD+ <=> (S)-1-Pyrroline-5-carboxylate + NADH + H+ (R01248, EC 1.5.1.2). Catalysed by pyrroline-5-carboxylate reductase: proC.
* O-Phospho-L-serine => L-Cysteine. O-Phospho-L-serine + Hydrogen sulfide <=> L-Cysteine + Orthophosphate (R07274, EC 2.5.1.47). Catalysed by cysteine synthase: cysK_2.
* L-Phenylalanine => L-Tyrosine. Tetrahydrobiopterin + L-Phenylalanine + Oxygen <=> Dihydrobiopterin + L-Tyrosine + H2O (R01795, EC 1.14.16.1). Catalysed by phenylalanine-4-hydroxylase: phhA (ERS450000_03175).
* O-Acetyl-L-serine => S-Sulfo-L-cysteine. O-Acetyl-L-serine + Thiosulfate <=> S-Sulfo-L-cysteine + Acetate (R03132, EC 2.5.1.144). Catalysed by S-sulfo-L-cysteine synthase (O-acetyl-L-serine-dependent): cysK_1 (ERS450000_01532).
* L-Histidinol => L-Histidine. L-Histidinol + 2 NAD+ + H2O <=> L-Histidine + 2 NADH + 2 H+ (R01158, EC 1.1.1.23). Catalysed by histidinol dehydrogenase: hisD.
* L-Leucine <=> 4-Methyl-2-oxopentanoate. L-Leucine + 2-Oxoglutarate <=> 4-Methyl-2-oxopentanoate + L-Glutamate (R01090, EC 2.6.1.42). Catalysed by branched-chain amino acid aminotransferase: ilvE_1, ilvE_2.

[Modules complete in this genome]
* Valine/isoleucine biosynthesis, pyruvate => valine / 2-oxobutanoate => isoleucine (M00019)
* Serine biosynthesis, glycerate-3P => serine (M00020)
* Histidine biosynthesis, PRPP => histidine (M00026)
* Ornithine biosynthesis, glutamate => ornithine (M00028)
* Ectoine biosynthesis, aspartate => ectoine (M00033)
* Citrate cycle, first carbon oxidation, oxaloacetate => 2-oxoglutarate (M00010)
* Glycolysis, core module involving three-carbon compounds (M00002)
* PRPP biosynthesis, ribose-5P => PRPP (M00005)
* Pentose phosphate pathway, non-oxidative phase, fructose-6P => ribose-5P (M00007)
* Proline biosynthesis, glutamate => proline (M00015)
* Lysine biosynthesis, succinyl-DAP pathway, aspartate => lysine (M00016)
* Threonine biosynthesis, aspartate => homoserine => threonine (M00018)
* Isoleucine biosynthesis, threonine => 2-oxobutanoate => isoleucine (M00570)
* Leucine biosynthesis, 2-oxoisovalerate => 2-oxoisocaproate (M00432)
* Arginine biosynthesis, ornithine => arginine (M00844)
